Propanoate metabolism in Carnobacterium maltaromaticum
Subsystem of Carnobacterium_maltaromaticum_A39_bc83__testmultiplegenomes.RAST.fbamodel (TheMEMOLab/SalmonMicrobialGenomeAtlas_SMGA), a genome-scale metabolic model of Carnobacterium maltaromaticum. It holds 6 reactions and 12 genes.
The model file names no subsystems; reactions are grouped by the subsystem or pathway that their identifiers have in BiGG, VMH, KEGG or MetaCyc, so a group may be only a fragment of its pathway.

reaction | equation | compartment | EC | gene rule | PMID
rxn04794_c0: propanoyl CoA formate C propanoyltransferase | CoA + 2-Oxobutyrate ⇌ Formate + Propionyl-CoA | cytosol_0 | 2.3.1.-, 2.3.1.54 | Carnobacterium_maltaromaticum_A39_bc83__testmultiplegenomes.RAST.CDS.1850 | -
rxn00670_c0: propanoyl CoA phosphate propanoyltransferase | Phosphate + Propionyl-CoA ⇌ CoA + Propionyl phosphate | cytosol_0 | 2.3.1.-, 2.3.1.222, 2.3.1.8 | Carnobacterium_maltaromaticum_A39_bc83__testmultiplegenomes.RAST.CDS.676 or Carnobacterium_maltaromaticum_A39_bc83__testmultiplegenomes.RAST.CDS.675 | -
rxn00748_c0: glycerone phosphate phosphate lyase methylglyoxal forming | Glycerone-phosphate → Phosphate + 2-Oxopropanal | cytosol_0 | 4.2.3.3 | Carnobacterium_maltaromaticum_A39_bc83__testmultiplegenomes.RAST.CDS.3230 | -
rxn01832_c0: aldose reductase (methylglyoxal) | NADPH + H+ + 2-Oxopropanal ⇌ NADP + Acetol | cytosol_0 | 1.1.1.- | Carnobacterium_maltaromaticum_A39_bc83__testmultiplegenomes.RAST.CDS.1250 | -
rxn00990_c0: Acetoacetyl-CoA:acetate CoA-transferase | Acetate + Acetoacetyl-CoA → Acetyl-CoA + Acetoacetate | cytosol_0 | 2.8.3.-, 2.8.3.8 | Carnobacterium_maltaromaticum_A39_bc83__testmultiplegenomes.RAST.CDS.1001 or Carnobacterium_maltaromaticum_A39_bc83__testmultiplegenomes.RAST.CDS.1000 | -
rxn01710_c0: Propane-1,3-diol:NAD+ 1-oxidoreductase | NADH + H+ + Propanal ⇌ NAD + Optal | cytosol_0 | 1.1.1.1, 1.1.1.202 | Carnobacterium_maltaromaticum_A39_bc83__testmultiplegenomes.RAST.CDS.507 or Carnobacterium_maltaromaticum_A39_bc83__testmultiplegenomes.RAST.CDS.166 or Carnobacterium_maltaromaticum_A39_bc83__testmultiplegenomes.RAST.CDS.1720 or Carnobacterium_maltaromaticum_A39_bc83__testmultiplegenomes.RAST.CDS.2356 or Carnobacterium_maltaromaticum_A39_bc83__testmultiplegenomes.RAST.CDS.608 | -